Valine, leucine, and isoleucine metabolism in Saccharomyces cerevisiae S288C
Subsystem of Results_151012_glucose_0.25_iMM904_NADcorrected_1127_FTHFLm (tlawrence3/Tasmanian-Devil), a genome-scale metabolic model of Saccharomyces cerevisiae S288C. It holds 18 reactions and 12 genes.
The model file names no subsystems; reactions are grouped by the subsystem or pathway that their identifiers have in BiGG, VMH, KEGG or MetaCyc, so a group may be only a fragment of its pathway.

1. 2 aceto 2 hydroxybutanoate synthase  mitochondrial, EC 2.2.1.6
   2_Oxobutanoate + H + Pyruvate => S 2 Aceto 2 hydroxybutanoate + CO2  (mitochondrion)
   Genes: ILV6 [YCL009C] and ILV2 [YMR108W]

2. Ketol acid reductoisomerase  2 Aceto 2 hydroxybutanoate   mitochondrial, EC 1.1.1.86
   S 2 Aceto 2 hydroxybutanoate + H + Nicotinamide adenine dinucleotide phosphate reduced => R 2 3 Dihydroxy 3 methylpentanoate + NADP+  (mitochondrion)
   Genes: ILV5 [YLR355C]

3. Dihydroxy acid dehydratase  2 3 dihydroxy 3 methylpentanoate   mitochondrial, EC 4.2.1.9
   R 2 3 Dihydroxy 3 methylpentanoate => S 3 Methyl 2 oxopentanoate + H2O  (mitochondrion)
   Genes: ILV3 [YJR016C]

4. Isoleucine transaminase  mitochondrial, EC 2.6.1.42
   2_Oxoglutarate + L_Isoleucine <=> S 3 Methyl 2 oxopentanoate + L_Glutamate  (mitochondrion)
   Genes: BAT1 [YHR208W]

5. Acetolactate synthase  mitochondrial, EC 2.2.1.6
   H + 2 Pyruvate => S 2 Acetolactate + CO2  (mitochondrion)
   Genes: ILV6 [YCL009C] and ILV2 [YMR108W]

6. Acetohydroxy acid isomeroreductase  mitochondrial, EC 1.1.1.383, 1.1.1.86
   S 2 Acetolactate + H + Nicotinamide adenine dinucleotide phosphate reduced => R 2 3 Dihydroxy 3 methylbutanoate + NADP+  (mitochondrion)
   Genes: ILV5 [YLR355C]

7. Dihydroxy acid dehydratase  2 3 dihydroxy 3 methylbutanoate   mitochondrial, EC 4.2.1.9
   R 2 3 Dihydroxy 3 methylbutanoate => 3 Methyl 2 oxobutanoate + H2O  (mitochondrion)
   Genes: ILV3 [YJR016C]

8. 2 isopropylmalate synthase  mitochondrial, EC 2.3.3.13
   3 Methyl 2 oxobutanoate + Acetyl_CoA + H2O => 3 Carboxy 3 hydroxy 4 methylpentanoate + Coenzyme_A + H  (mitochondrion)
   Genes: LEU4 [YNL104C]

9. Isoleucine transaminase, EC 2.6.1.42
   2_Oxoglutarate + L_Isoleucine <=> S 3 Methyl 2 oxopentanoate + L_Glutamate  (cytosol)
   Genes: BAT2 [YJR148W]

10. Leucine transaminase, EC 2.6.1.42, 2.6.1.6, 2.6.1.67
   2_Oxoglutarate + L_Leucine <=> 4 Methyl 2 oxopentanoate + L_Glutamate  (cytosol)
   Genes: BAT2 [YJR148W]

11. Valine transaminase, EC 2.6.1.42, 2.6.1.6
   2_Oxoglutarate + L_Valine <=> 3 Methyl 2 oxobutanoate + L_Glutamate  (cytosol)
   Genes: BAT2 [YJR148W]

12. 2-isopropylmalate synthase, EC 2.3.3.13
   3 Methyl 2 oxobutanoate + Acetyl_CoA + H2O => 3 Carboxy 3 hydroxy 4 methylpentanoate + Coenzyme_A + H  (cytosol)
   Genes: LEU9 [YOR108W] or LEU4 [YNL104C]

13. 2-isopropylmalate hydratase, EC 4.2.1.33
   2_Isopropylmaleate + H2O <=> 3 Carboxy 3 hydroxy 4 methylpentanoate  (cytosol)
   Genes: LEU1 [YGL009C]

14. 3-isopropylmalate dehydrogenase, EC 1.1.1.85
   3 Carboxy 2 hydroxy 4 methylpentanoate + NAD+ => 3 Carboxy 4 methyl 2 oxopentanoate + H + Nicotinamide adenine dinucleotide reduced  (cytosol)
   Genes: LEU2 [YCL018W]

15. 2-Oxo-4-methyl-3-carboxypentanoate decarboxylation, EC 1.1.1.85
   3 Carboxy 4 methyl 2 oxopentanoate + H => 4 Methyl 2 oxopentanoate + CO2  (cytosol)
   Genes: BAT2 [YJR148W]

16. 3-isopropylmalate dehydratase, EC 4.2.1.33
   3 Carboxy 2 hydroxy 4 methylpentanoate <=> 2_Isopropylmaleate + H2O  (cytosol)
   Genes: LEU1 [YGL009C]

17. L-threonine deaminase, EC 4.3.1.19
   L_Threonine => 2_Oxobutanoate + Ammonium  (cytosol)
   Genes: CHA1 [YCL064C] or SRY1 [YKL218C]

18. Valine transaminase  mitochondiral, EC 2.6.1.42, 2.6.1.6
   2_Oxoglutarate + L_Valine => 3 Methyl 2 oxobutanoate + L_Glutamate  (mitochondrion)
   Genes: BAT1 [YHR208W]

Genes: ILV6, ILV2, ILV3, BAT2, BAT1, LEU2, LEU1, LEU9, LEU4, ILV5, CHA1, SRY1